A KEGG organism pathway
Organism: Brucella ovis (Prokaryotes > Bacteria > Alphaproteobacteria > Brucella)
Projected from a reference pathway through KEGG orthologs, so not all of it need apply to this organism.

Reaction sequence 1:
Step 1: Pyruvate => (S)-2-Acetolactate. (S)-2-Acetolactate + CO2 <=> 2 Pyruvate (R00226, EC 2.2.1.6). Catalysed by acetolactate synthase I/II/III large subunit: ilvB (BOV_1346); acetolactate synthase I/III small subunit: ilvN (BOV_1345).
Step 2: (S)-2-Acetolactate <=> 3-Hydroxy-3-methyl-2-oxobutanoic acid (R05071, EC 1.1.1.86). Catalysed by ketol-acid reductoisomerase: ilvC (BOV_1337).
Step 3: 3-Hydroxy-3-methyl-2-oxobutanoic acid => (R)-2,3-Dihydroxy-3-methylbutanoate. (R)-2,3-Dihydroxy-3-methylbutanoate + NADP+ <=> 3-Hydroxy-3-methyl-2-oxobutanoic acid + NADPH + H+ (R04440, EC 1.1.1.86). Catalysed by ketol-acid reductoisomerase: ilvC.
  Alternative to steps 2-3: (S)-2-Acetolactate => (R)-2,3-Dihydroxy-3-methylbutanoate. (R)-2,3-Dihydroxy-3-methylbutanoate + NADP+ <=> (S)-2-Acetolactate + NADPH + H+ (R04439, EC 1.1.1.86). Catalysed by ketol-acid reductoisomerase: ilvC.
Step 4: (R)-2,3-Dihydroxy-3-methylbutanoate => 3-Methyl-2-oxobutanoic acid. (R)-2,3-Dihydroxy-3-methylbutanoate <=> 3-Methyl-2-oxobutanoic acid + H2O (R04441, EC 4.2.1.9). Catalysed by dihydroxy-acid dehydratase: ilvD (BOV_0097).
Step 5: 3-Methyl-2-oxobutanoic acid <=> L-Valine. L-Valine + 2-Oxoglutarate <=> 3-Methyl-2-oxobutanoic acid + L-Glutamate (R01214, EC 2.6.1.42). Catalysed by branched-chain amino acid aminotransferase: BOV_A0626.
Step 6: New starting compound: 2-Oxobutanoate => (S)-2-Aceto-2-hydroxybutanoate. Pyruvate + 2-Oxobutanoate <=> (S)-2-Aceto-2-hydroxybutanoate + CO2 (R08648, EC 2.2.1.6). Catalysed by acetolactate synthase I/II/III large subunit: ilvB; acetolactate synthase I/III small subunit: ilvN.
Step 7: (S)-2-Aceto-2-hydroxybutanoate <=> (R)-3-Hydroxy-3-methyl-2-oxopentanoate (R05069, EC 1.1.1.86). Catalysed by ketol-acid reductoisomerase: ilvC.
Step 8: (R)-3-Hydroxy-3-methyl-2-oxopentanoate => (R)-2,3-Dihydroxy-3-methylpentanoate. (R)-2,3-Dihydroxy-3-methylpentanoate + NADP+ <=> (R)-3-Hydroxy-3-methyl-2-oxopentanoate + NADPH + H+ (R05068, EC 1.1.1.86). Catalysed by ketol-acid reductoisomerase: ilvC.
Step 9: (R)-2,3-Dihydroxy-3-methylpentanoate => (S)-3-Methyl-2-oxopentanoic acid. (R)-2,3-Dihydroxy-3-methylpentanoate <=> (S)-3-Methyl-2-oxopentanoic acid + H2O (R05070, EC 4.2.1.9). Catalysed by dihydroxy-acid dehydratase: ilvD.
Step 10: (S)-3-Methyl-2-oxopentanoic acid <=> L-Isoleucine. L-Isoleucine + 2-Oxoglutarate <=> (S)-3-Methyl-2-oxopentanoic acid + L-Glutamate (R02199, EC 2.6.1.42). Catalysed by branched-chain amino acid aminotransferase: BOV_A0626.

Reaction sequence 2:
Step 1: L-Aspartate => 4-Phospho-L-aspartate. ATP + L-Aspartate <=> ADP + 4-Phospho-L-aspartate (R00480, EC 2.7.2.4). Catalysed by aspartate kinase: BOV_1802.
Step 2: 4-Phospho-L-aspartate => L-Aspartate 4-semialdehyde. L-Aspartate 4-semialdehyde + Orthophosphate + NADP+ <=> 4-Phospho-L-aspartate + NADPH + H+ (R02291, EC 1.2.1.11). Catalysed by aspartate-semialdehyde dehydrogenase: asd (BOV_A0831).
Step 3: L-Aspartate 4-semialdehyde => (2S,4S)-4-Hydroxy-2,3,4,5-tetrahydrodipicolinate. L-Aspartate 4-semialdehyde + Pyruvate <=> (2S,4S)-4-Hydroxy-2,3,4,5-tetrahydrodipicolinate + H2O (R10147, EC 4.3.3.7). Catalysed by 4-hydroxy-tetrahydrodipicolinate synthase: dapA (BOV_0640), BOV_A0349.
Step 4: (2S,4S)-4-Hydroxy-2,3,4,5-tetrahydrodipicolinate => 2,3,4,5-Tetrahydrodipicolinate. 2,3,4,5-Tetrahydrodipicolinate + NAD+ + H2O <=> (2S,4S)-4-Hydroxy-2,3,4,5-tetrahydrodipicolinate + NADH + H+ (R04198, EC 1.17.1.8). Catalysed by 4-hydroxy-tetrahydrodipicolinate reductase: dapB (BOV_A0989). Alternatively: 2,3,4,5-Tetrahydrodipicolinate + NADP+ + H2O <=> (2S,4S)-4-Hydroxy-2,3,4,5-tetrahydrodipicolinate + NADPH + H+ (R04199, EC 1.17.1.8). Catalysed by 4-hydroxy-tetrahydrodipicolinate reductase: dapB.
Step 5: 2,3,4,5-Tetrahydrodipicolinate => N-Succinyl-2-L-amino-6-oxoheptanedioate. Succinyl-CoA + 2,3,4,5-Tetrahydrodipicolinate + H2O <=> CoA + N-Succinyl-2-L-amino-6-oxoheptanedioate (R04365, EC 2.3.1.117). Catalysed by 2,3,4,5-tetrahydropyridine-2,6-dicarboxylate N-succinyltransferase: dapD (BOV_A0969).
Step 6: N-Succinyl-2-L-amino-6-oxoheptanedioate => N-Succinyl-LL-2,6-diaminoheptanedioate. N-Succinyl-LL-2,6-diaminoheptanedioate + 2-Oxoglutarate <=> N-Succinyl-2-L-amino-6-oxoheptanedioate + L-Glutamate (R04475, EC 2.6.1.17). Catalysed by acetylornithine/N-succinyldiaminopimelate aminotransferase: BOV_0314.
Step 7: N-Succinyl-LL-2,6-diaminoheptanedioate => LL-2,6-Diaminoheptanedioate. N-Succinyl-LL-2,6-diaminoheptanedioate + H2O <=> Succinate + LL-2,6-Diaminoheptanedioate (R02734, EC 3.5.1.18). Catalysed by succinyl-diaminopimelate desuccinylase: dapE (BOV_A0972).
Step 8: LL-2,6-Diaminoheptanedioate <=> meso-2,6-Diaminoheptanedioate (R02735, EC 5.1.1.7). Catalysed by diaminopimelate epimerase: dapF (BOV_1859).
Step 9: meso-2,6-Diaminoheptanedioate => L-Lysine. meso-2,6-Diaminoheptanedioate <=> L-Lysine + CO2 (R00451, EC 4.1.1.20). Catalysed by diaminopimelate decarboxylase: lysA (BOV_1908).

Reaction sequence 3:
Step 1: 5-Phospho-alpha-D-ribose 1-diphosphate => 1-(5-Phospho-D-ribosyl)-ATP. 1-(5-Phospho-D-ribosyl)-ATP + Diphosphate <=> ATP + 5-Phospho-alpha-D-ribose 1-diphosphate (R01071, EC 2.4.2.17). Catalysed by ATP phosphoribosyltransferase: BOV_A0171; ATP phosphoribosyltransferase regulatory subunit: BOV_A0170.
Step 2: 1-(5-Phospho-D-ribosyl)-ATP => Phosphoribosyl-AMP. 1-(5-Phospho-D-ribosyl)-ATP + H2O <=> Phosphoribosyl-AMP + Diphosphate (R04035, EC 3.6.1.31). Catalysed by phosphoribosyl-ATP pyrophosphohydrolase: hisE (BOV_2006).
Step 3: Phosphoribosyl-AMP => 5-(5-Phospho-D-ribosylaminoformimino)-1-(5-phosphoribosyl)-imidazole-4-carboxamide. Phosphoribosyl-AMP + H2O <=> 5-(5-Phospho-D-ribosylaminoformimino)-1-(5-phosphoribosyl)-imidazole-4-carboxamide (R04037, EC 3.5.4.19). Catalysed by phosphoribosyl-AMP cyclohydrolase: hisI (BOV_1042).
Step 4: 5-(5-Phospho-D-ribosylaminoformimino)-1-(5-phosphoribosyl)-imidazole-4-carboxamide <=> N-(5'-Phospho-D-1'-ribulosylformimino)-5-amino-1-(5''-phospho-D-ribosyl)-4-imidazolecarboxamide (R04640, EC 5.3.1.16). Catalysed by phosphoribosylformimino-5-aminoimidazole carboxamide ribotide isomerase: hisA (BOV_2004).
Step 5: N-(5'-Phospho-D-1'-ribulosylformimino)-5-amino-1-(5''-phospho-D-ribosyl)-4-imidazolecarboxamide => D-erythro-1-(Imidazol-4-yl)glycerol 3-phosphate. N-(5'-Phospho-D-1'-ribulosylformimino)-5-amino-1-(5''-phospho-D-ribosyl)-4-imidazolecarboxamide + L-Glutamine <=> D-erythro-1-(Imidazol-4-yl)glycerol 3-phosphate + 1-(5'-Phosphoribosyl)-5-amino-4-imidazolecarboxamide + L-Glutamate (R04558, EC 4.3.2.10). Catalysed by imidazole glycerol-phosphate synthase subunit HisF: hisF (BOV_2005); imidazole glycerol-phosphate synthase subunit HisH: hisH (BOV_2003).
Step 6: D-erythro-1-(Imidazol-4-yl)glycerol 3-phosphate => 3-(Imidazol-4-yl)-2-oxopropyl phosphate. D-erythro-1-(Imidazol-4-yl)glycerol 3-phosphate <=> 3-(Imidazol-4-yl)-2-oxopropyl phosphate + H2O (R03457, EC 4.2.1.19). Catalysed by imidazoleglycerol-phosphate dehydratase: hisB (BOV_2001).
Step 7: 3-(Imidazol-4-yl)-2-oxopropyl phosphate => L-Histidinol phosphate. L-Histidinol phosphate + 2-Oxoglutarate <=> 3-(Imidazol-4-yl)-2-oxopropyl phosphate + L-Glutamate (R03243, EC 2.6.1.9). Catalysed by histidinol-phosphate aminotransferase: BOV_0630, hisC (BOV_1912).
Step 8: L-Histidinol phosphate => L-Histidinol. L-Histidinol phosphate + H2O <=> L-Histidinol + Orthophosphate (R03013, EC 3.1.3.15). Catalysed by histidinol-phosphatase: BOV_A0043.
Step 9: L-Histidinol => L-Histidinal. L-Histidinol + NAD+ <=> L-Histidinal + NADH + H+ (R03012, EC 1.1.1.23). Catalysed by histidinol dehydrogenase: hisD (BOV_0270).
Step 10: L-Histidinal => L-Histidine. L-Histidinal + H2O + NAD+ <=> L-Histidine + NADH + H+ (R01163, EC 1.1.1.23). Catalysed by histidinol dehydrogenase: hisD.

Reaction sequence 4:
Step 1: Phosphoenolpyruvate + D-Erythrose 4-phosphate => 2-Dehydro-3-deoxy-D-arabino-heptonate 7-phosphate. Phosphoenolpyruvate + D-Erythrose 4-phosphate + H2O <=> 2-Dehydro-3-deoxy-D-arabino-heptonate 7-phosphate + Orthophosphate (R01826, EC 2.5.1.54). Catalysed by 3-deoxy-7-phosphoheptulonate synthase: BOV_0979.
Step 2: 2-Dehydro-3-deoxy-D-arabino-heptonate 7-phosphate => 3-Dehydroquinate. 2-Dehydro-3-deoxy-D-arabino-heptonate 7-phosphate <=> 3-Dehydroquinate + Orthophosphate (R03083, EC 4.2.3.4). Catalysed by 3-dehydroquinate synthase: aroB (BOV_1950).
Step 3: 3-Dehydroquinate => 3-Dehydroshikimate. 3-Dehydroquinate <=> 3-Dehydroshikimate + H2O (R03084, EC 4.2.1.10). Catalysed by 3-dehydroquinate dehydratase II: aroQ (BOV_0904).
Step 4: 3-Dehydroshikimate => Shikimate. Shikimate + NADP+ <=> 3-Dehydroshikimate + NADPH + H+ (R02413, EC 1.1.1.25). Catalysed by shikimate dehydrogenase: aroE (BOV_1989).
Step 5: Shikimate => Shikimate 3-phosphate. ATP + Shikimate <=> ADP + Shikimate 3-phosphate (R02412, EC 2.7.1.71). Catalysed by shikimate kinase: aroK (BOV_1951).
Step 6: Shikimate 3-phosphate => 5-O-(1-Carboxyvinyl)-3-phosphoshikimate. Phosphoenolpyruvate + Shikimate 3-phosphate <=> Orthophosphate + 5-O-(1-Carboxyvinyl)-3-phosphoshikimate (R03460, EC 2.5.1.19). Catalysed by 3-phosphoshikimate 1-carboxyvinyltransferase: aroA (BOV_0024).
Step 7: 5-O-(1-Carboxyvinyl)-3-phosphoshikimate => Chorismate. 5-O-(1-Carboxyvinyl)-3-phosphoshikimate <=> Chorismate + Orthophosphate (R01714, EC 4.2.3.5). Catalysed by chorismate synthase: aroC (BOV_0435).

Reaction sequence 5:
Step 1: Chorismate => Anthranilate. Chorismate + Ammonia <=> Anthranilate + Pyruvate + H2O (R00985, EC 4.1.3.27). Catalysed by anthranilate synthase: BOV_1516. Alternatively: Chorismate + L-Glutamine <=> Anthranilate + Pyruvate + L-Glutamate (R00986, EC 4.1.3.27). Catalysed by anthranilate synthase: BOV_1516.
Step 2: Anthranilate => N-(5-Phospho-D-ribosyl)anthranilate. N-(5-Phospho-D-ribosyl)anthranilate + Diphosphate <=> Anthranilate + 5-Phospho-alpha-D-ribose 1-diphosphate (R01073, EC 2.4.2.18). Catalysed by anthranilate phosphoribosyltransferase: trpD (BOV_1099).
Step 3: N-(5-Phospho-D-ribosyl)anthranilate <=> 1-(2-Carboxyphenylamino)-1-deoxy-D-ribulose 5-phosphate (R03509, EC 5.3.1.24). Catalysed by phosphoribosylanthranilate isomerase: trpF (BOV_2027).
Step 4: 1-(2-Carboxyphenylamino)-1-deoxy-D-ribulose 5-phosphate => Indoleglycerol phosphate. 1-(2-Carboxyphenylamino)-1-deoxy-D-ribulose 5-phosphate <=> Indoleglycerol phosphate + CO2 + H2O (R03508, EC 4.1.1.48). Catalysed by indole-3-glycerol phosphate synthase: trpC (BOV_1100).
Step 5: Indoleglycerol phosphate => L-Tryptophan. L-Serine + Indoleglycerol phosphate <=> L-Tryptophan + D-Glyceraldehyde 3-phosphate + H2O (R02722, EC 4.2.1.20). Catalysed by tryptophan synthase alpha chain: trpA (BOV_2024); tryptophan synthase beta chain: trpB (BOV_2026).

Reaction sequence 6:
Step 1: Glycerone phosphate <=> D-Glyceraldehyde 3-phosphate. D-Glyceraldehyde 3-phosphate <=> Glycerone phosphate (R01015, EC 5.3.1.1). Catalysed by triosephosphate isomerase (TIM): tpiA-2 (BOV_1097).
Step 2: D-Glyceraldehyde 3-phosphate <=> 3-Phospho-D-glyceroyl phosphate. D-Glyceraldehyde 3-phosphate + Orthophosphate + NAD+ <=> 3-Phospho-D-glyceroyl phosphate + NADH + H+ (R01061, EC 1.2.1.12). Catalysed by glyceraldehyde 3-phosphate dehydrogenase (phosphorylating): gap (BOV_1670).
Step 3: 3-Phospho-D-glyceroyl phosphate <=> 3-Phospho-D-glycerate. ATP + 3-Phospho-D-glycerate <=> ADP + 3-Phospho-D-glyceroyl phosphate (R01512, EC 2.7.2.3). Catalysed by phosphoglycerate kinase: pgk (BOV_1671).
Step 4: 3-Phospho-D-glycerate <=> 2-Phospho-D-glycerate. 2-Phospho-D-glycerate <=> 3-Phospho-D-glycerate (R01518, EC 5.4.2.11). Catalysed by 2,3-bisphosphoglycerate-dependent phosphoglycerate mutase: gpm (BOV_A0990).
Step 5: 2-Phospho-D-glycerate <=> Phosphoenolpyruvate. 2-Phospho-D-glycerate <=> Phosphoenolpyruvate + H2O (R00658, EC 4.2.1.11). Catalysed by enolase 1/2/3: eno (BOV_1092).
Step 6: Phosphoenolpyruvate => Pyruvate. ATP + Pyruvate <=> ADP + Phosphoenolpyruvate (R00200, EC 2.7.1.40). Catalysed by pyruvate kinase: pyk (BOV_1688).

Reaction sequence 7:
Step 1: L-Aspartate => 4-Phospho-L-aspartate. Reaction R00480 (BOV_1802), as in step 1 of reaction sequence 2.
Step 2: 4-Phospho-L-aspartate => L-Aspartate 4-semialdehyde. Reaction R02291 (asd), as in step 2 of reaction sequence 2.
Step 3: L-Aspartate 4-semialdehyde => L-Homoserine. L-Homoserine + NAD+ <=> L-Aspartate 4-semialdehyde + NADH + H+ (R01773, EC 1.1.1.3). Catalysed by homoserine dehydrogenase: hom (BOV_1237). Alternatively: L-Homoserine + NADP+ <=> L-Aspartate 4-semialdehyde + NADPH + H+ (R01775, EC 1.1.1.3). Catalysed by homoserine dehydrogenase: hom.
Step 4: L-Homoserine => O-Phospho-L-homoserine. ATP + L-Homoserine <=> ADP + O-Phospho-L-homoserine (R01771, EC 2.7.1.39). Catalysed by homoserine kinase type II: thrB (BOV_0481).
Step 5: O-Phospho-L-homoserine => L-Threonine. O-Phospho-L-homoserine + H2O <=> L-Threonine + Orthophosphate (R01466, EC 4.2.3.1). Catalysed by threonine synthase: thrC (BOV_0489).

Reaction sequence 8:
Step 1: L-Glutamate => N-Acetyl-L-glutamate. Acetyl-CoA + L-Glutamate <=> CoA + N-Acetyl-L-glutamate (R00259, EC 2.3.1.1). Catalysed by glutamate N-acetyltransferase / amino-acid N-acetyltransferase: argJ (BOV_1868).
Step 2: N-Acetyl-L-glutamate => N-Acetyl-L-glutamate 5-phosphate. ATP + N-Acetyl-L-glutamate <=> ADP + N-Acetyl-L-glutamate 5-phosphate (R02649, EC 2.7.2.8). Catalysed by acetylglutamate kinase: argB (BOV_A0966).
Step 3: N-Acetyl-L-glutamate 5-phosphate => N-Acetyl-L-glutamate 5-semialdehyde. N-Acetyl-L-glutamate 5-semialdehyde + Orthophosphate + NADP+ <=> N-Acetyl-L-glutamate 5-phosphate + NADPH + H+ (R03443, EC 1.2.1.38). Catalysed by N-acetyl-gamma-glutamyl-phosphate reductase: argC (BOV_0783).
Step 4: N-Acetyl-L-glutamate 5-semialdehyde => N-Acetylornithine. N-Acetylornithine + 2-Oxoglutarate <=> N-Acetyl-L-glutamate 5-semialdehyde + L-Glutamate (R02283, EC 2.6.1.11). Catalysed by acetylornithine/N-succinyldiaminopimelate aminotransferase: BOV_0314.
Step 5: N-Acetylornithine => L-Ornithine. N-Acetylornithine + L-Glutamate <=> L-Ornithine + N-Acetyl-L-glutamate (R02282, EC 2.3.1.35). Catalysed by glutamate N-acetyltransferase / amino-acid N-acetyltransferase: argJ.

Reaction sequence 9:
Step 1: D-Fructose 6-phosphate + D-Glyceraldehyde 3-phosphate <=> D-Erythrose 4-phosphate + D-Xylulose 5-phosphate (R01067, EC 2.2.1.1). Catalysed by transketolase: tkt (BOV_1669).
Step 2: D-Erythrose 4-phosphate + D-Fructose 6-phosphate <=> Sedoheptulose 7-phosphate + D-Glyceraldehyde 3-phosphate. Sedoheptulose 7-phosphate + D-Glyceraldehyde 3-phosphate <=> D-Erythrose 4-phosphate + D-Fructose 6-phosphate (R08575, EC 2.2.1.2). Catalysed by transaldolase: BOV_1738.
Step 3: Sedoheptulose 7-phosphate + D-Glyceraldehyde 3-phosphate <=> D-Ribose 5-phosphate + D-Xylulose 5-phosphate (R01641, EC 2.2.1.1). Catalysed by transketolase: tkt.
Step 4: D-Xylulose 5-phosphate <=> D-Ribulose 5-phosphate. D-Ribulose 5-phosphate <=> D-Xylulose 5-phosphate (R01529, EC 5.1.3.1). Catalysed by ribulose-phosphate 3-epimerase: rpe (BOV_0842).
Step 5: D-Ribulose 5-phosphate <=> D-Ribose 5-phosphate. D-Ribose 5-phosphate <=> D-Ribulose 5-phosphate (R01056, EC 5.3.1.6). Catalysed by ribose 5-phosphate isomerase A: rpiA (BOV_0976).

Reaction sequence 10:
Step 1: 3-Phospho-D-glycerate <=> 3-Phosphonooxypyruvate. 3-Phospho-D-glycerate + NAD+ <=> 3-Phosphonooxypyruvate + NADH + H+ (R01513, EC 1.1.1.95). Catalysed by D-3-phosphoglycerate dehydrogenase / 2-oxoglutarate reductase: serA (BOV_1629).
Step 2: 3-Phosphonooxypyruvate <=> O-Phospho-L-serine. O-Phospho-L-serine + 2-Oxoglutarate <=> 3-Phosphonooxypyruvate + L-Glutamate (R04173, EC 2.6.1.52). Catalysed by phosphoserine aminotransferase: BOV_1631.
Step 3: O-Phospho-L-serine => L-Serine. O-Phospho-L-serine + H2O <=> L-Serine + Orthophosphate (R00582, EC 3.1.3.3). Catalysed by phosphoserine phosphatase: serB (BOV_1348).

Reaction sequence 11:
Step 1: Oxaloacetate + Acetyl-CoA => Citrate. Citrate + CoA <=> Acetyl-CoA + H2O + Oxaloacetate (R00351, EC 2.3.3.1). Catalysed by citrate synthase: gltA (BOV_1106).
Step 2: Citrate => Isocitrate. Citrate <=> cis-Aconitate + H2O (R01325, EC 4.2.1.3). Catalysed by aconitate hydratase: acnA (BOV_0091). Then: Isocitrate <=> cis-Aconitate + H2O (R01900, EC 4.2.1.3). Catalysed by aconitate hydratase: acnA. Alternatively: Citrate <=> Isocitrate (R01324, EC 4.2.1.3). Catalysed by aconitate hydratase: acnA.
Step 3: Isocitrate => 2-Oxoglutarate. Isocitrate + NADP+ <=> Oxalosuccinate + NADPH + H+ (R01899, EC 1.1.1.42). Catalysed by isocitrate dehydrogenase: BOV_1161. Then: Oxalosuccinate <=> 2-Oxoglutarate + CO2 (R00268, EC 1.1.1.42). Catalysed by isocitrate dehydrogenase: BOV_1161. Alternatively: Isocitrate + NADP+ <=> 2-Oxoglutarate + CO2 + NADPH + H+ (R00267, EC 1.1.1.42). Catalysed by isocitrate dehydrogenase: BOV_1161.

Reaction sequence 12:
Step 1: L-Glutamate => L-Glutamyl 5-phosphate. ATP + L-Glutamate <=> ADP + L-Glutamyl 5-phosphate (R00239, EC 2.7.2.11). Catalysed by glutamate 5-kinase: proB (BOV_1777).
Step 2: L-Glutamyl 5-phosphate => L-Glutamate 5-semialdehyde. L-Glutamate 5-semialdehyde + Orthophosphate + NADP+ <=> L-Glutamyl 5-phosphate + NADPH + H+ (R03313, EC 1.2.1.41). Catalysed by glutamate-5-semialdehyde dehydrogenase: proA (BOV_1776).
Step 3: L-Glutamate 5-semialdehyde => (S)-1-Pyrroline-5-carboxylate. L-Glutamate 5-semialdehyde <=> (S)-1-Pyrroline-5-carboxylate + H2O (R03314). Non-enzymatic.
Step 4: (S)-1-Pyrroline-5-carboxylate => L-Proline. L-Proline + NADP+ <=> (S)-1-Pyrroline-5-carboxylate + NADPH + H+ (R01251, EC 1.5.1.2). Catalysed by pyrroline-5-carboxylate reductase: proC (BOV_A0732).

Reaction sequence 13:
Step 1: Carbamoyl phosphate + L-Ornithine => L-Citrulline. Carbamoyl phosphate + L-Ornithine <=> Orthophosphate + L-Citrulline (R01398, EC 2.1.3.3). Catalysed by ornithine carbamoyltransferase: argF (BOV_0315).
Step 2: L-Citrulline + L-Aspartate => N-(L-Arginino)succinate. ATP + L-Citrulline + L-Aspartate <=> AMP + Diphosphate + N-(L-Arginino)succinate (R01954, EC 6.3.4.5). Catalysed by argininosuccinate synthase: argG (BOV_0073).
Step 3: N-(L-Arginino)succinate => L-Arginine + Fumarate. N-(L-Arginino)succinate <=> Fumarate + L-Arginine (R01086, EC 4.3.2.1). Catalysed by argininosuccinate lyase: argH (BOV_1906).

Reaction sequence 14:
Step 1: L-Serine => O-Acetyl-L-serine. L-Serine + Acetyl-CoA <=> O-Acetyl-L-serine + CoA (R00586, EC 2.3.1.30). Catalysed by serine O-acetyltransferase: BOV_1224.
Step 2: O-Acetyl-L-serine + Hydrogen sulfide => L-Cysteine. O-Acetyl-L-serine + Hydrogen sulfide <=> L-Cysteine + Acetate (R00897, EC 2.5.1.47). Catalysed by cysteine synthase: BOV_1018, cysK (BOV_1893).

Reaction sequence 15 (genes listed for only part of it):
Step 1: L-Aspartate => 4-Phospho-L-aspartate. Reaction R00480 (BOV_1802), as in step 1 of reaction sequence 2.
Step 2: 4-Phospho-L-aspartate => L-Aspartate 4-semialdehyde. Reaction R02291 (asd), as in step 2 of reaction sequence 2.
Step 3: L-Aspartate 4-semialdehyde => L-Homoserine. Reaction R01773 (hom), as in step 3 of reaction sequence 7. Alternatively: Reaction R01775 (hom), as in step 3 of reaction sequence 7.
Step 4: L-Homoserine => O-Succinyl-L-homoserine. Succinyl-CoA + L-Homoserine <=> CoA + O-Succinyl-L-homoserine (R01777, EC 2.3.1.46). Catalysed by homoserine O-succinyltransferase/O-acetyltransferase: metA (BOV_A0424).
Step 5: O-Succinyl-L-homoserine => L-Cystathionine. Reaction R03260. No gene is listed for this step.
Step 6: From the product of step 3: L-Homoserine => O-Phospho-L-homoserine. Reaction R01771 (thrB), as in step 4 of reaction sequence 7.
Step 7: O-Phospho-L-homoserine => L-Cystathionine. Reaction R13363. No gene is listed for this step.
Step 8: L-Cystathionine => L-Homocysteine. L-Cystathionine + H2O <=> L-Homocysteine + Ammonia + Pyruvate (R01286, EC 4.4.1.13). Catalysed by cysteine-S-conjugate beta-lyase: metC (BOV_0734).
Step 9: L-Homocysteine => L-Methionine. 5-Methyltetrahydrofolate + L-Homocysteine <=> Tetrahydrofolate + L-Methionine (R00946, EC 2.1.1.13). Catalysed by 5-methyltetrahydrofolate--homocysteine methyltransferase: metH (BOV_0182).

Reaction sequence 16:
Step 1: Chorismate <=> Prephenate (R01715, EC 5.4.99.5). Catalysed by chorismate mutase: BOV_1757.
Step 2: Prephenate => Phenylpyruvate. Prephenate <=> Phenylpyruvate + H2O + CO2 (R01373, EC 4.2.1.51). Catalysed by prephenate dehydratase: pheA (BOV_0037).
Step 3: Phenylpyruvate => L-Phenylalanine. L-Phenylalanine + 2-Oxoglutarate <=> Phenylpyruvate + L-Glutamate (R00694, EC 2.6.1.1, 2.6.1.9). Catalysed by aspartate aminotransferase: aspC (BOV_1448); histidinol-phosphate aminotransferase: BOV_0630, hisC.

Reaction sequence 17 (genes listed for only part of it):
Step 1: Pyruvate => (R)-2-Methylmalate. Reaction R07399. No gene is listed for this step.
Step 2: (R)-2-Methylmalate => 2-Methylmaleate. (R)-2-Methylmalate <=> 2-Methylmaleate + H2O (R03896, EC 4.2.1.35). Catalysed by 3-isopropylmalate/(R)-2-methylmalate dehydratase large subunit: leuC (BOV_1834); 3-isopropylmalate/(R)-2-methylmalate dehydratase small subunit: leuD (BOV_A0827).
Step 3: 2-Methylmaleate => D-erythro-3-Methylmalate. 2-Methylmaleate + H2O <=> D-erythro-3-Methylmalate (R03898, EC 4.2.1.35). Catalysed by 3-isopropylmalate/(R)-2-methylmalate dehydratase large subunit: leuC; 3-isopropylmalate/(R)-2-methylmalate dehydratase small subunit: leuD.
Step 4: D-erythro-3-Methylmalate => 2-Oxobutanoate. 2-Oxobutanoate + CO2 + NADH + H+ <=> D-erythro-3-Methylmalate + NAD+ (R00994, EC 1.1.1.85). Catalysed by 3-isopropylmalate dehydrogenase: leuB (BOV_A0834).

Further reactions:
  L-Methionine => S-Adenosyl-L-methionine. Orthophosphate + Diphosphate + S-Adenosyl-L-methionine <=> ATP + L-Methionine + H2O (R00177, EC 2.5.1.6). Catalysed by S-adenosylmethionine synthetase: metK (BOV_2072).
  S-Adenosyl-L-homocysteine => S-Ribosyl-L-homocysteine. S-Adenosyl-L-homocysteine + H2O <=> S-Ribosyl-L-homocysteine + Adenine (R00194, EC 3.2.2.9). Catalysed by adenosylhomocysteine nucleosidase: BOV_A0327.
  L-Arginine => L-Ornithine + Urea. L-Arginine + H2O <=> L-Ornithine + Urea (R00551, EC 3.5.3.1). Catalysed by arginase: rocF (BOV_A0843).
  D-Fructose 1,6-bisphosphate <=> D-Glyceraldehyde 3-phosphate. D-Fructose 1,6-bisphosphate <=> Glycerone phosphate + D-Glyceraldehyde 3-phosphate (R01068, EC 4.1.2.13). Catalysed by fructose-bisphosphate aldolase, class II: fba (BOV_A0818).
  Prephenate => 3-(4-Hydroxyphenyl)pyruvate. Prephenate + NAD+ <=> 3-(4-Hydroxyphenyl)pyruvate + CO2 + NADH + H+ (R01728, EC 1.3.1.12). Catalysed by cyclohexadieny/prephenate dehydrogenase: tyrC (BOV_1914).
  3-(4-Hydroxyphenyl)pyruvate => L-Tyrosine. L-Tyrosine + 2-Oxoglutarate <=> 3-(4-Hydroxyphenyl)pyruvate + L-Glutamate (R00734, EC 2.6.1.1, 2.6.1.9). Catalysed by aspartate aminotransferase: aspC; histidinol-phosphate aminotransferase: BOV_0630, hisC.
  L-Arogenate => L-Tyrosine. L-Arogenate + NAD+ <=> L-Tyrosine + CO2 + NADH + H+ (R00732, EC 1.3.1.43). Catalysed by cyclohexadieny/prephenate dehydrogenase: tyrC.
  L-Arogenate => L-Phenylalanine. L-Arogenate <=> L-Phenylalanine + H2O + CO2 (R00691, EC 4.2.1.51). Catalysed by prephenate dehydratase: pheA.
  D-Ribose 5-phosphate => 5-Phospho-alpha-D-ribose 1-diphosphate. ATP + D-Ribose 5-phosphate <=> AMP + 5-Phospho-alpha-D-ribose 1-diphosphate (R01049, EC 2.7.6.1). Catalysed by ribose-phosphate pyrophosphokinase: prsA (BOV_1482).
  Pyruvate => Oxaloacetate. ATP + Pyruvate + HCO3- <=> ADP + Orthophosphate + Oxaloacetate (R00344, EC 6.4.1.1). Catalysed by pyruvate carboxylase: pyc (BOV_1716).
  3-Methyl-2-oxobutanoic acid => alpha-Isopropylmalate. alpha-Isopropylmalate + CoA <=> Acetyl-CoA + 3-Methyl-2-oxobutanoic acid + H2O (R01213, EC 2.3.3.13). Catalysed by 2-isopropylmalate synthase: BOV_0671, leuA (BOV_1513).
  alpha-Isopropylmalate => (2R,3S)-3-Isopropylmalate. (2R,3S)-3-Isopropylmalate <=> alpha-Isopropylmalate (R10170, EC 4.2.1.33). Catalysed by 3-isopropylmalate/(R)-2-methylmalate dehydratase large subunit: leuC; 3-isopropylmalate/(R)-2-methylmalate dehydratase small subunit: leuD.
  (2R,3S)-3-Isopropylmalate => 4-Methyl-2-oxopentanoate. (2R,3S)-3-Isopropylmalate + NAD+ <=> 4-Methyl-2-oxopentanoate + CO2 + NADH + H+ (R10052, EC 1.1.1.85). Catalysed by 3-isopropylmalate dehydrogenase: leuB.
  L-Aspartate <=> Oxaloacetate. L-Aspartate + 2-Oxoglutarate <=> Oxaloacetate + L-Glutamate (R00355, EC 2.6.1.1). Catalysed by aspartate aminotransferase: aspC.
  L-Glutamate => L-Glutamine. ATP + L-Glutamate + Ammonia <=> ADP + Orthophosphate + L-Glutamine (R00253, EC 6.3.1.2). Catalysed by glutamine synthetase: glnA (BOV_0970), BOV_A0686, BOV_A0715.
  L-Glutamine => L-Glutamate. 2 L-Glutamate + NADP+ <=> L-Glutamine + 2-Oxoglutarate + NADPH + H+ (R00114, EC 1.4.1.13). Catalysed by glutamate synthase (NADPH) large chain: gltB (BOV_A0049); glutamate synthase (NADPH) small chain: gltD (BOV_A0050).
  Glycine <=> L-Serine. 5,10-Methylenetetrahydrofolate + Glycine + H2O <=> Tetrahydrofolate + L-Serine (R00945, EC 2.1.2.1). Catalysed by glycine hydroxymethyltransferase: glyA (BOV_0758).
  L-Serine => Pyruvate. L-Serine <=> Pyruvate + Ammonia (R00220, EC 4.3.1.17). Catalysed by L-serine dehydratase: sdaA (BOV_1134).
  L-Ornithine => L-Proline. L-Ornithine <=> L-Proline + Ammonia (R00671, EC 4.3.1.12). Catalysed by ornithine cyclodeaminase: arcB (BOV_A0842).
  (S)-1-Pyrroline-5-carboxylate => L-Proline. L-Proline + NAD+ <=> (S)-1-Pyrroline-5-carboxylate + NADH + H+ (R01248, EC 1.5.1.2). Catalysed by pyrroline-5-carboxylate reductase: proC.
  O-Phospho-L-serine => L-Cysteine. O-Phospho-L-serine + Hydrogen sulfide <=> L-Cysteine + Orthophosphate (R07274, EC 2.5.1.47). Catalysed by cysteine synthase: BOV_1018, cysK.
  L-Histidinol => L-Histidine. L-Histidinol + 2 NAD+ + H2O <=> L-Histidine + 2 NADH + 2 H+ (R01158, EC 1.1.1.23). Catalysed by histidinol dehydrogenase: hisD.
  L-Leucine <=> 4-Methyl-2-oxopentanoate. L-Leucine + 2-Oxoglutarate <=> 4-Methyl-2-oxopentanoate + L-Glutamate (R01090, EC 2.6.1.42). Catalysed by branched-chain amino acid aminotransferase: BOV_A0626.

This pathway is Biosynthesis of amino acids - Brucella ovis.
KEGG pathway bov01230
Class: Pathway map

This map presents a modular architecture of the biosynthesis pathways of twenty amino acids, which may be viewed as consisting of the core part and its extensions. The core part is the KEGG module for conversion of three-carbon compounds from glyceraldehyde-3P to pyruvate, together with the pathways around serine and glycine. This KEGG module is the most conserved one in the KEGG MODULE database and is found in almost all the completely sequenced genomes. The extensions are the pathways containing the reaction modules RM001, RM033, RM032, and RM002 for biosynthesis of branched-chain amino acids (left) and basic amino acids (bottom), and the pathways for biosynthesis of histidine and aromatic amino acids (top right). It is interesting to note that the so-called essential amino acids that cannot be synthesized in human and other organisms generally appear in these extensions. Furthermore, the bottom extension of basic amino acids appears to be most divergent containing multiple pathways for lysine biosynthesis and multiple gene sets for arginine biosynthesis.

Modules complete in this genome:
  Valine/isoleucine biosynthesis, pyruvate => valine / 2-oxobutanoate => isoleucine (M00019)
  Serine biosynthesis, glycerate-3P => serine (M00020)
  Cysteine biosynthesis, serine => cysteine (M00021)
  Shikimate pathway, phosphoenolpyruvate + erythrose-4P => chorismate (M00022)
  Tryptophan biosynthesis, chorismate => tryptophan (M00023)
  Histidine biosynthesis, PRPP => histidine (M00026)
  Ornithine biosynthesis, glutamate => ornithine (M00028)
  Citrate cycle, first carbon oxidation, oxaloacetate => 2-oxoglutarate (M00010)
  Glycolysis, core module involving three-carbon compounds (M00002)
  PRPP biosynthesis, ribose-5P => PRPP (M00005)
  Pentose phosphate pathway, non-oxidative phase, fructose-6P => ribose-5P (M00007)
  Proline biosynthesis, glutamate => proline (M00015)
  Lysine biosynthesis, succinyl-DAP pathway, aspartate => lysine (M00016)
  Threonine biosynthesis, aspartate => homoserine => threonine (M00018)
  Leucine biosynthesis, 2-oxoisovalerate => 2-oxoisocaproate (M00432)
  Arginine biosynthesis, ornithine => arginine (M00844)
